One subsystem of complete metabolite info (LewisLabUCSD/celegans_reconciliation), a genome-scale metabolic model of an organism or community that the file does not name: 10 reactions and 6 genes.

reaction | equation | compartment | EC | gene rule | PMID
Cytidine deaminase | H2O [cytosol] + cytidine [extracellular space] <-> ammonia [cytosol] + uridine [cytosol] | several | 3.5.4.5 | (cdd-1) or (cdd-2) | -
UMPKI_RXN_c | ATP [cytosol] + uridine-5-phosphate [cytosol] -> H+ [mitochondrion] + ADP [nucleus] + UDP [cytosol] | several | 2.7.4.14 | (F40F8.1) or (C29F7.3) | -
UMPKI_RXN_n | ATP [mitochondrion] + uridine-5-phosphate [nucleus] -> H+ [cytosol] + ADP [mitochondrion] + UDP [nucleus] | several | 2.7.4.14 | C29F7.3 | -
Uracil phosphoribosyltransferase | diphosphate [cytosol] + uridine-5-phosphate [cytosol] <-> 5-phosphoribosyl 1-pyrophosphate [cytosol] + uracil [extracellular space] | several | 2.4.2.9 | (R12E2.11) or (umps-1) | -
Uracil phosphoribosyltransferase | diphosphate [mitochondrion] + uridine-5-phosphate [nucleus] <-> 5-phosphoribosyl 1-pyrophosphate [cytosol] + uracil [mitochondrion] | several | 2.4.2.9 | R12E2.11 | -
Uracil phosphoribosyltransferase | diphosphate [cytosol] + uridine-5-phosphate [mitochondrion] <-> 5-phosphoribosyl 1-pyrophosphate [cytosol] + uracil [extracellular space] | several | 2.4.2.9 | umps-1 | -
Cytidylate kinase | ATP [extracellular space] + CMP [extracellular space] -> H+ [cytosol] + ADP [extracellular space] + CDP [extracellular space] | several | 2.7.4.14 | (C29F7.3) or (F40F8.1) | -
Cytidylate kinase | ATP [mitochondrion] + CMP [mitochondrion] -> H+ [cytosol] + ADP [mitochondrion] + CDP [mitochondrion] | several | 2.7.4.14 | C29F7.3 | -
Cytidylate kinase | ATP [cytosol] + CMP [extracellular space] -> H+ [mitochondrion] + ADP [nucleus] + CDP [nucleus] | several | 2.7.4.14 | (C29F7.3) or (F40F8.1) | -
Cytidine deaminase | H2O [mitochondrion] + cytidine [mitochondrion] <-> ammonia [nucleus] + uridine [nucleus] | several | 3.5.4.5 | (cdd-1) or (cdd-2) | -

Subsystem: pyrimidine metabolism, purine and pyrimidine metabolism